Path2Models BMID000000142836: Biosynthesis of ansamycins
Organism: Clostridium botulinum (strain H04402 065 / Type A5)
1 reaction and 2 genes.
The model assigns no subsystems; reactions are grouped by the KEGG pathway of their KEGG reaction, so a group may be only a fragment of its pathway. Arrows are two-way because the pipeline did not curate directions.

1. sedoheptulose-7-phosphate:D-glyceraldehyde-3-phosphate glycolaldehydetransferase, EC 2.2.1.-, 2.2.1.1
   sedoheptulose 7-phosphate(2-) + 1-deoxy-1-imino-D-erythrose 4-phosphate ⇌ 3-amino-3-deoxy-D-fructose 6-phosphate + D-ribose 5-phosphate  (intracellular)
   Genes: H04402_03493 or H04402_03494
   KEGG R06590

Genes: H04402_03493, H04402_03494